One subsystem of 28133.90 (emmamglass/PATHGENN), a genome-scale metabolic model of Prevotella nigrescens: 19 reactions and 23 genes.
The model file names no subsystems; reactions are grouped by the subsystem or pathway that their identifiers have in BiGG, VMH, KEGG or MetaCyc, so a group may be only a fragment of its pathway.
The model names genes by KEGG entries, such as pit:PIN17_A1821. These are probably homologs, not this organism's own genes.

1. Aldose 1-epimerase, EC 5.1.3.3
   D-Glucose <-> beta-D-Glucose  (cytosol)
   Genes: pit:PIN17_A1821

2. Glucokinase, EC 2.7.1.1, 2.7.1.2
   ATP + beta-D-Glucose <-> ADP + H+ + beta-D-Glucose 6-phosphate  (cytosol)
   Genes: pit:PIN17_A1688 or myl:C3E77_01360

3. Glucose-6-Phosphate Isomerase, EC 5.1.3.15, 5.3.1.9
   D-glucose-6-phosphate <-> beta-D-Glucose 6-phosphate  (cytosol)
   Genes: pit:PIN17_A1112

4. Glucose-6-Phosphate Isomerase, EC 5.3.1.9
   beta-D-Glucose 6-phosphate <-> D-fructose-6-phosphate  (cytosol)
   Genes: pit:PIN17_A1112

5. ATP:oxaloacetate carboxy-lyase (transphosphorylating), EC 4.1.1.49
   ATP + Oxaloacetate <-> ADP + CO2 + Phosphoenolpyruvate  (cytosol)
   Genes: pdn:HMPREF9137_0477

6. ATP:pyruvate 2-O-phosphotransferase, EC 2.7.1.40
   ADP + Phosphoenolpyruvate + H+ <-> ATP + Pyruvate  (cytosol)
   Genes: pit:PIN17_A1358

7. pyruvate synthase, EC 1.2.7.-, 1.2.7.1
   CoA + Pyruvate + 2 Oxidizedferredoxin <-> Acetyl-CoA + 2 Reducedferredoxin + CO2 + H+  (cytosol)
   Genes: pit:PIN17_A0728 or pit:PIN17_A1364 or peo:AS203_04280 or pit:PIN17_A0727 or pit:PIN17_A1365

8. 14-3-2-protein, EC 4.2.1.11
   2-Phospho-D-glycerate <-> H2O + Phosphoenolpyruvate  (cytosol)
   Genes: pit:PIN17_A1797

9. 3-PGK, EC 2.7.2.3
   ATP + 3-Phosphoglycerate <-> 1,3-Bisphospho-D-glycerate + ADP  (cytosol)
   Genes: pit:PIN17_A1072

10. 3-phosphoglyceraldehyde dehydrogenase, EC 1.2.1.12, 1.2.1.59
   NAD + Phosphate + Glyceraldehyde3-phosphate <-> NADH + H+ + 1,3-Bisphospho-D-glycerate  (cytosol)
   Genes: pit:PIN17_A1294

11. 2-Phospho-D-glycerate 2,3-phosphomutase, EC 5.4.2.1, 5.4.2.11, 5.4.2.12
   3-Phosphoglycerate <-> 2-Phospho-D-glycerate  (cytosol)
   Genes: pje:CRM71_12930 or pit:PIN17_A0343

12. ATP:alpha-D-glucose 6-phosphotransferase, EC 2.7.1.1, 2.7.1.2
   ATP + ALPHA-D-GLUCOSE <-> ADP + H+ + 6-O-phosphonato-alpha-D-glucopyranose  (cytosol)
   Genes: pit:PIN17_A1688 or myl:C3E77_01360

13. RXN-6182, EC 5.3.1.9
   6-O-phosphonato-alpha-D-glucopyranose <-> 6-O-phosphonato-beta-D-fructofuranose  (cytosol)
   Genes: pit:PIN17_A1112

14. D-fructose 1,6-diphosphatase, EC 3.1.3.11
   H2O + 1,6-di-O-phosphonato-beta-D-fructofuranose <-> Phosphate + 6-O-phosphonato-beta-D-fructofuranose  (cytosol)
   Genes: pit:PIN17_A1494

15. 6-phosphofructokinase, EC 2.7.1.11
   ATP + 6-O-phosphonato-beta-D-fructofuranose <-> ADP + H+ + 1,6-di-O-phosphonato-beta-D-fructofuranose  (cytosol)
   Genes: pit:PIN17_A1726

16. 1,6-Diphosphofructose aldolase, EC 4.1.2.13
   1,6-di-O-phosphonato-beta-D-fructofuranose <-> Glycerone-phosphate + Glyceraldehyde3-phosphate  (cytosol)
   Genes: pit:PIN17_A1057

17. Triosephosphate Isomerase, EC 5.3.1.1
   Glyceraldehyde3-phosphate <-> Glycerone-phosphate  (cytosol)
   Genes: peo:AS203_08950

18. Phosphoglucomutase, EC 5.4.2.2, 5.4.2.5
   Glucose-1-phosphate <-> D-glucose-6-phosphate  (cytosol)
   Genes: pit:PIN17_0340 or salx:SALLE_v1c03860

19. Enzyme N6-(Dihydrolipoyl)Lysine:Nad+ Oxidoreductase; Dihydrolipoyl Dehydrogenase, EC 1.8.1.4
   Dihydrolipoamide-E + NAD <-> Enzyme N6-(lipoyl)lysine + NADH + H+  (cytosol)
   Genes: pit:PIN17_A1430

Subsystem: Glycolysis / Gluconeogenesis